KBase model GCF_900011245.1: Porphyrin and chlorophyll metabolism
Organism: Bradyrhizobium sp.
38 reactions and 32 genes.
The model file names no subsystems; reactions are grouped by the subsystem or pathway that their identifiers have in BiGG, VMH, KEGG or MetaCyc, so a group may be only a fragment of its pathway.

1. Uroporphyrinogen I carboxy-lyase, EC 4.1.1.37
   4 H+ + UroporphyrinogenI <-> 4 CO2 + CoproporphyrinogenI  (cytosol)
   Genes: BN2626_RS11650

2. S-Adenosyl-L-methionine:precorrin-4 C20-methyltransferase, EC 2.1.1.130
   S-Adenosyl-L-methionine + Precorrin 2 <-> S-Adenosyl-homocysteine + H+ + Precorrin 3A  (cytosol)
   Genes: BN2626_RS06905

3. Precorrin 5 <=> Precorrin 6X, EC 2.1.1.152
   H2O + S-Adenosyl-L-methionine + Precorrin 5 <-> S-Adenosyl-homocysteine + Acetate + 2 H+ + Precorrin 6A  (cytosol)
   Genes: BN2626_RS06860

4. cobalt-precorrin-4 methyltransferase, EC 2.1.1.133
   S-Adenosyl-L-methionine + Cobalt-precorrin 4 <-> S-Adenosyl-homocysteine + H+ + Cobalt-precorrin 5  (cytosol)
   Genes: BN2626_RS06880

5. S-adenosyl-L-methionine:precorrin-4 C11 methyltransferase, EC 2.1.1.133
   S-Adenosyl-L-methionine + Precorrin 4 <-> S-Adenosyl-homocysteine + H+ + Precorrin 5  (cytosol)
   Genes: BN2626_RS06880

6. S-Adenosyl-L-methionine:precorrin-3B C17-methyltransferase, EC 2.1.1.131
   S-Adenosyl-L-methionine + Precorrin 3B <-> S-Adenosyl-homocysteine + 2 H+ + Precorrin 4  (cytosol)
   Genes: BN2626_RS06900

7. precorrin-3B C17-methyltransferase, EC 2.1.1.131
   S-Adenosyl-L-methionine + Cobalt-precorrin 3 <-> S-Adenosyl-homocysteine + Cobalt-precorrin 4  (cytosol)
   Genes: BN2626_RS06900

8. 5-aminolevulinate hydro-lyase (adding 5-aminolevulinate and cyclizing; porphobilinogen-forming), EC 4.2.1.24
   2 5-Aminolevulinate -> 2 H2O + H+ + Porphobilinogen  (cytosol)
   Genes: BN2626_RS31710 and BN2626_RS31715

9. porphobilinogen:(4-[2-carboxyethyl]-3-[carboxymethyl]pyrrol-2-yl)methyltransferase (hydrolysing), EC 2.5.1.61, 4.3.1.8
   H2O + 4 Porphobilinogen -> 4 NH3 + Hydroxymethylbilane  (cytosol)
   Genes: BN2626_RS11655

10. Hydroxymethylbilane hydro-lyase(cyclizing), EC 4.2.1.75
   Hydroxymethylbilane <-> H2O + UroporphyrinogenIII  (cytosol)
   Genes: BN2626_RS27675 and BN2626_RS01330

11. Uroporphyrinogen-III carboxy-lyase, EC 4.1.1.37
   4 H+ + UroporphyrinogenIII <-> 4 CO2 + CoproporphyrinogenIII  (cytosol)
   Genes: BN2626_RS11650

12. coproporphyrinogen-III:S-adenosyl-L-methionine oxidoreductase(decarboxylating), EC 1.3.98.3, 1.3.99.22
   2 S-Adenosyl-L-methionine + CoproporphyrinogenIII <-> 2 CO2 + 2 L-Methionine + ProtoporphyrinogenIX + 2 5'-Deoxyadenosine  (cytosol)
   Genes: BN2626_RS21565

13. Coproporphyrinogen:oxygen oxidoreductase(decarboxylating), EC 1.3.3.3
   O2 + 2 H+ + CoproporphyrinogenIII <-> 2 H2O + 2 CO2 + ProtoporphyrinogenIX  (cytosol)
   Genes: BN2626_RS11205

14. Protoporphyrinogen-IX:oxygen oxidoreductase, EC 1.3.3.4
   3 O2 + 2 ProtoporphyrinogenIX -> 6 H2O + 2 Protoporphyrin  (cytosol)

15. protoheme ferro-lyase (protoporphyrin-forming), EC 4.99.1.1
   Protoporphyrin + Fe2+ <-> Heme + 2 H+  (cytosol)
   Genes: BN2626_RS15370

16. protoheme IX farnesyltransferase, EC 2.5.1.-
   H2O + Heme + Farnesyldiphosphate <-> PPi + H+ + hemeO  (cytosol)
   Genes: BN2626_RS19500

17. L-threonine-O-3-phosphate carboxy-lyase, EC 4.1.1.81
   H+ + L-Threonine phosphate -> CO2 + (R)-1-Aminopropan-2-yl phosphate  (cytosol)
   Genes: BN2626_RS06945

18. adenosylcobyric acid:(R)-1-aminopropan-2-yl phosphate ligase, EC 6.3.1.10
   ATP + (R)-1-Aminopropan-2-yl phosphate + Adenosylcobyric acid <-> ADP + Phosphate + H+ + Adenosyl cobinamide phosphate  (cytosol)
   Genes: BN2626_RS06950

19. Adenosyl cobinamide kinase, EC 2.7.1.156
   ATP + Adenosyl cobinamide <-> ADP + H+ + Adenosyl cobinamide phosphate  (cytosol)
   Genes: BN2626_RS06955

20. Adenosyl cobinamide phosphate guanyltransferase, EC 2.7.7.62
   GTP + Adenosyl cobinamide phosphate <-> PPi + H+ + Adenosylcobinamide-GDP  (cytosol)
   Genes: BN2626_RS06955

21. Adenosylcobalamin 5'-phosphate synthase, EC 2.7.8.26
   alpha-Ribazole + Adenosylcobinamide-GDP <-> H+ + GMP + Calomide  (cytosol)
   Genes: BN2626_RS06960

22. rxn04413, EC 2.7.1.156
   GTP + Adenosyl cobinamide <-> GDP + H+ + Adenosyl cobinamide phosphate  (cytosol)
   Genes: BN2626_RS06955

23. (S)-4-Amino-5-oxopentanoate 4,5-aminomutase, EC 5.4.3.8
   5-Aminolevulinate <-> L-Glutamate1-semialdehyde  (cytosol)
   Genes: BN2626_RS27595

24. precorrin-8X methylmutase, EC 5.4.1.2, 5.4.99.60
   2 H+ + Cobalt-precorrin 8 <-> Cobyrinate  (cytosol)
   Genes: BN2626_RS06910

25. cobyrinate:L-glutamine amido-ligase (ADP-forming), EC 6.3.5.11
   2 H2O + 2 ATP + 2 L-Glutamine + Cobyrinate <-> 2 ADP + 2 Phosphate + 2 L-Glutamate + 2 H+ + Cob(II)yrinate diamide  (cytosol)
   Genes: BN2626_RS14060

26. L-Glutamate:tRNA(Glu) ligase (AMP-forming), EC 6.1.1.17, 6.1.1.24
   ATP + L-Glutamate + tRNA-Glu -> PPi + AMP + H+ + L-Glutamyl-tRNA-Glu  (cytosol)
   Genes: BN2626_RS32630

27. adenosylcobyric acid synthase (glutamine-hydrolysing), EC 6.3.5.10
   4 H2O + 4 ATP + 4 L-Glutamine + Adenosyl cobyrinate diamide <-> 4 ADP + 4 Phosphate + 4 L-Glutamate + 4 H+ + Adenosylcobyric acid  (cytosol)
   Genes: BN2626_RS06940

28. adenosylcobyric acid:(R)-1-aminopropan-2-ol ligase (ADP-forming), EC 6.3.1.10
   ATP + 1-Aminopropan-2-ol + Adenosylcobyric acid <-> ADP + Phosphate + H+ + Adenosyl cobinamide  (cytosol)
   Genes: BN2626_RS06950

29. ATP:cobinamide Cobeta-adenosyltransferase, EC 2.5.1.17
   ATP + H+ + Cobinamide <-> Triphosphate + Adenosyl cobinamide  (cytosol)
   Genes: BN2626_RS06935

30. ATP:cob(I)yrinic acid-a,c-diamide Cobeta-adenosyltransferase, EC 2.5.1.17
   ATP + H+ + Cob(I)yrinate diamide <-> Triphosphate + Adenosyl cobyrinate diamide  (cytosol)
   Genes: BN2626_RS06935

31. hydrogenobyrinic-acid-a,c-diamide:cobalt cobalt-ligase (ADP-forming), EC 6.6.1.2
   H2O + ATP + Co2+ + Hydrogenobyrinate diamide <-> ADP + Phosphate + 2 H+ + Cob(II)yrinate diamide  (cytosol)
   Genes: BN2626_RS02955 or (BN2626_RS24235 and BN2626_RS02970)

32. cob(II)yrinic acid-a,c-diamide:FMN oxidoreductase, EC 1.16.8.1
   FMNH2 + 2 Cob(II)yrinate diamide <-> FMN + 3 H+ + 2 Cob(I)yrinate diamide  (cytosol)
   Genes: BN2626_RS06965

33. Nicotinate-nucleotide:dimethylbenzimidazole phospho-D-ribosyltransferase, EC 2.4.2.21
   Nicotinate ribonucleotide + Dimethylbenzimidazole <-> H+ + Niacin + alpha-Ribazole 5'-phosphate  (cytosol)
   Genes: BN2626_RS06855

34. alpha-ribazole 5-phosphate phosphatase, EC 3.1.3.73
   H2O + alpha-Ribazole 5'-phosphate -> Phosphate + alpha-Ribazole  (cytosol)
   Genes: BN2626_RS06850

35. S-Adenosyl-L-methionine:uroporphyrin-III C-methyltransferase, EC 4.99.1.4
   2 H+ + Siroheme <-> Sirohydrochlorin + Fe2+  (cytosol)
   Genes: BN2626_RS20640

36. Fe(II):oxygen oxidoreductase, EC 1.16.3.1
   O2 + 4 H+ + 4 Fe2+ <-> 2 H2O + 4 fe3  (cytosol)
   Genes: BN2626_RS14005

37. Precorrin 8X 11,12-methylmutase, EC 5.4.1.2, 5.4.99.61
   3 H+ + Precorrin 8 <-> Hydrogenobyrinate  (cytosol)
   Genes: BN2626_RS06910

38. S-Adenosyl-L-methionine:uroporphyrin-III C-methyltransferase, EC 1.3.1.76
   NAD + Precorrin 2 -> NADH + 2 H+ + Sirohydrochlorin  (cytosol)